Inositol phosphate metabolism in Pyrococcus sp. (strain NA2)
Subsystem of Path2Models BMID000000140533, a genome-scale metabolic model of Pyrococcus sp. (strain NA2). It holds 5 reactions and 3 genes.
The model assigns no subsystems; reactions are grouped by the KEGG pathway of their KEGG reaction, so a group may be only a fragment of its pathway. Arrows are two-way because the pipeline did not curate directions.

reaction | equation | compartment | EC | gene rule | PMID
MNXR5115_i: D-glyceraldehyde-3-phosphate aldose-ketose-isomerase | glycerone phosphate <-> D-glyceraldehyde 3-phosphate | intracellular | 5.3.1.1 | tpiA [PNA2_0471] | -
MNXR60386_i: 1D-myo-inositol-3-phosphate lyase (isomerizing) | beta-D-glucose 6-phosphate(2-) <-> 1D-myo-inositol 3-phosphate(2-) | intracellular | 5.5.1.4 | PNA2_RS00980 [PNA2_0189] | -
MNXR3546_i: 1D-myo-Inositol 3-phosphate phosphohydrolase | H2O + 1D-myo-inositol 3-phosphate(2-) <-> myo-inositol + phosphate | intracellular | 3.1.3.25 | PNA2_RS02635 [PNA2_0514] | -
MNXR3547_i: 1D-myo-Inositol 4-phosphate phosphohydrolase | H2O + 1D-myo-inositol 4-phosphate(2-) <-> myo-inositol + phosphate | intracellular | 3.1.3.25 | PNA2_RS02635 [PNA2_0514] | -
MNXR3542_i: 1D-myo-Inositol 1-phosphate phosphohydrolase | H2O + 1D-myo-inositol 1-phosphate(2-) <-> myo-inositol + phosphate | intracellular | 3.1.3.25 | PNA2_RS02635 [PNA2_0514] | -

Genes: tpiA, PNA2_RS02635, PNA2_RS00980